Phospholipid Biosynthesis CL(10:0/16:1(9Z)/10:0/16:1(9Z)) (SMP0561034)

Organism: Vibrio fluvialis PG41
Category: Metabolite Pathway / Metabolic
Propagated by homology from SMP0001767

Description:
Phospholipids are membrane components in E. coli. The major phospholipids of E. coli are phosphatidylethanolamine, phosphatidylglycerol, and cardiolipin. All phospholipids contain sn-glycerol-3-phosphate esterified with fatty acids at the sn-1 and sn-2 positions. The reaction starts from a glycerone phosphate (dihydroxyacetone phosphate) produced in glycolysis. The glycerone phosphate is transformed into an sn-glycerol 3-phosphate (glycerol 3 phosphate) by NADPH-driven glycerol-3-phosphate dehydrogenase. sn-Glycerol 3-phosphate is transformed to a 1-acyl-sn-glycerol 3-phosphate (lysophosphatidic acid). This can be achieved by an sn-glycerol-3-phosphate acyltransferase that interacts either with a long-chain acyl-CoA or with an acyl-[acp]. The 1-acyl-sn-glycerol 3-phosphate is transformed into a 1,2-diacyl-sn-glycerol 3-phosphate (phosphatidic acid) through a 1-acylglycerol-3-phosphate O-acyltransferase. This compound is then converted into a CPD-diacylglycerol through a CTP phosphatidate cytididyltransferase. CPD-diacylglycerol can be transformed either into an L-1-phosphatidylserine or an L-1-phosphatidylglycerol-phosphate through a phosphatidylserine synthase or a phosphatidylglycerophosphate synthase, respectively. The L-1-phosphatidylserine transforms into L-1-phosphatidylethanolamine through a phosphatidylserine decarboxylase. On the other hand, L-1-phosphatidylglycerol-phosphate gets transformed into an L-1-phosphatidyl-glycerol through a phosphatidylglycerophosphatase. These 2 products combine to produce a cardiolipin and an ethanolamine. The L-1 phosphatidyl-glycerol can also interact with cardiolipin synthase resulting in a glycerol and a cardiolipin.